Pathway: Biosynthesis of secondary metabolites - Plantibacter sp. PA-3-X8 (part 3 of 3)
KEGG pathway plap01110
Organism: Plantibacter sp. PA-3-X8 (Prokaryotes > Bacteria > Actinomycetota > Plantibacter)
Projected from a reference pathway through KEGG orthologs, so not all of it need apply to this organism.
Only part of this genome's gene assignments is listed here.

Further reactions
* N-Acetyl-L-glutamate 5-semialdehyde <=> N-Acetyl-L-glutamate 5-phosphate. N-Acetyl-L-glutamate 5-semialdehyde + Orthophosphate + NADP+ <=> N-Acetyl-L-glutamate 5-phosphate + NADPH + H+ (R03443, EC 1.2.1.38). Catalysed by N-acetyl-gamma-glutamyl-phosphate reductase: EAO79_15270.
* N-Methylputrescine <=> 1-Methylpyrrolinium. N-Methylputrescine + Oxygen + H+ <=> 1-Methylpyrrolinium + Hydrogen peroxide + Ammonia (R04027, EC 1.4.3.21). Catalysed by primary-amine oxidase: EAO79_03620.
* L-Ornithine <=> L-Proline. L-Ornithine <=> L-Proline + Ammonia (R00671, EC 4.3.1.12). Catalysed by ornithine cyclodeaminase: EAO79_04080.
* sn-Glycerol 3-phosphate <=> Glycerone phosphate. sn-Glycerol 3-phosphate + NAD+ <=> Glycerone phosphate + NADH + H+ (R00842, EC 1.1.1.94). Catalysed by glycerol-3-phosphate dehydrogenase (NAD(P)+): EAO79_11795.
* sn-Glycerol 3-phosphate <=> Glycerone phosphate. sn-Glycerol 3-phosphate + NADP+ <=> Glycerone phosphate + NADPH + H+ (R00844, EC 1.1.1.94). Catalysed by glycerol-3-phosphate dehydrogenase (NAD(P)+): EAO79_11795.
* sn-Glycerol 3-phosphate <=> Glycerone phosphate. sn-Glycerol 3-phosphate + FAD <=> Glycerone phosphate + FADH2 (R00848, EC 1.1.5.3). Catalysed by glycerol-3-phosphate dehydrogenase: EAO79_09595, EAO79_17180.
* D-Ribulose 5-phosphate <=> D-Xylulose 5-phosphate (R01529, EC 5.1.3.1). Catalysed by ribulose-phosphate 3-epimerase: rpe (EAO79_13960).
* 2-Polyprenyl-6-methoxy-1,4-benzoquinone <=> 2-Polyprenyl-3-methyl-6-methoxy-1,4-benzoquinone. 2-Polyprenyl-6-methoxy-1,4-benzoquinone + S-Adenosyl-L-methionine <=> 2-Polyprenyl-3-methyl-6-methoxy-1,4-benzoquinone + S-Adenosyl-L-homocysteine (R08774). Catalysed by demethylmenaquinone methyltransferase / 2-methoxy-6-polyprenyl-1,4-benzoquinol methylase: EAO79_00580.
* D-Fructose 6-phosphate <=> D-Fructose 1,6-bisphosphate. ATP + D-Fructose 6-phosphate <=> ADP + D-Fructose 1,6-bisphosphate (R00756, EC 2.7.1.11). Catalysed by ATP-dependent phosphofructokinase / diphosphate-dependent phosphofructokinase: EAO79_15765.
* D-Fructose 1,6-bisphosphate <=> Glycerone phosphate + D-Glyceraldehyde 3-phosphate (R01068, EC 4.1.2.13). Catalysed by fructose-bisphosphate aldolase, class II: EAO79_01730, EAO79_10925, EAO79_17340.
* D-Glyceraldehyde 3-phosphate <=> Glycerone phosphate (R01015, EC 5.3.1.1). Catalysed by triosephosphate isomerase (TIM): EAO79_00930, EAO79_14125.
* D-Glyceraldehyde 3-phosphate <=> 3-Phospho-D-glyceroyl phosphate. D-Glyceraldehyde 3-phosphate + Orthophosphate + NAD+ <=> 3-Phospho-D-glyceroyl phosphate + NADH + H+ (R01061, EC 1.2.1.12). Catalysed by glyceraldehyde 3-phosphate dehydrogenase (phosphorylating): gap (EAO79_14115).
* D-Glyceraldehyde 3-phosphate + D-Fructose 6-phosphate <=> D-Erythrose 4-phosphate + D-Xylulose 5-phosphate. D-Fructose 6-phosphate + D-Glyceraldehyde 3-phosphate <=> D-Erythrose 4-phosphate + D-Xylulose 5-phosphate (R01067, EC 2.2.1.1). Catalysed by transketolase: EAO79_14165.
* D-Glyceraldehyde 3-phosphate + Sedoheptulose 7-phosphate <=> D-Xylulose 5-phosphate + D-Ribose 5-phosphate. Sedoheptulose 7-phosphate + D-Glyceraldehyde 3-phosphate <=> D-Ribose 5-phosphate + D-Xylulose 5-phosphate (R01641, EC 2.2.1.1). Catalysed by transketolase: EAO79_14165.
* D-Ribose 5-phosphate <=> 5-Phospho-alpha-D-ribose 1-diphosphate. ATP + D-Ribose 5-phosphate <=> AMP + 5-Phospho-alpha-D-ribose 1-diphosphate (R01049, EC 2.7.6.1). Catalysed by ribose-phosphate pyrophosphokinase: EAO79_10645.
* D-Ribose 5-phosphate <=> D-Ribulose 5-phosphate (R01056, EC 5.3.1.6). Catalysed by ribose 5-phosphate isomerase B: EAO79_00925, EAO79_04810, EAO79_12415.
* D-Glyceraldehyde 3-phosphate + Sedoheptulose 7-phosphate <=> D-Erythrose 4-phosphate + D-Fructose 6-phosphate. Sedoheptulose 7-phosphate + D-Glyceraldehyde 3-phosphate <=> D-Erythrose 4-phosphate + D-Fructose 6-phosphate (R08575, EC 2.2.1.2). Catalysed by transaldolase: tal (EAO79_14160).
* D-Fructose 6-phosphate <=> D-Fructose 1,6-bisphosphate. D-Fructose 1,6-bisphosphate + H2O <=> D-Fructose 6-phosphate + Orthophosphate (R00762, EC 3.1.3.11). Catalysed by fructose-1,6-bisphosphatase II: EAO79_10930, glpX (EAO79_10935).
* D-Fructose 6-phosphate <=> D-Fructose 1,6-bisphosphate. Diphosphate + D-Fructose 6-phosphate <=> Orthophosphate + D-Fructose 1,6-bisphosphate (R00764, EC 2.7.1.90). Catalysed by ATP-dependent phosphofructokinase / diphosphate-dependent phosphofructokinase: EAO79_15765.
* 2-Oxoadipate <=> Glutaryl-CoA. 2-Oxoadipate + CoA + NAD+ <=> Glutaryl-CoA + CO2 + NADH + H+ (R01933, EC 1.2.1.-). Catalysed by dihydrolipoyl dehydrogenase: lpdA.
* Glutaryl-CoA <=> Crotonoyl-CoA. Glutaryl-CoA + Electron-transferring flavoprotein <=> Crotonoyl-CoA + Reduced electron-transferring flavoprotein + CO2 (R02488, EC 1.3.8.6). Catalysed by glutaryl-CoA dehydrogenase: EAO79_16685.
* Deacetylcephalosporin C <=> Cephalosporin C. Cephalosporin C + H2O <=> Deacetylcephalosporin C + Acetate (R03062, EC 3.1.1.41). Catalysed by cephalosporin-C deacetylase: EAO79_04005, EAO79_04040.
* Indole <=> L-Tryptophan. L-Serine + Indole <=> L-Tryptophan + H2O (R00674, EC 4.2.1.20). Catalysed by tryptophan synthase alpha chain: EAO79_14005; tryptophan synthase beta chain: trpB.
* L-Arginine <=> Urea + L-Ornithine. L-Arginine + H2O <=> L-Ornithine + Urea (R00551, EC 3.5.3.1). Catalysed by arginase: EAO79_16270.
* Propanoyl-CoA <=> (S)-Methylmalonyl-CoA. ATP + Propanoyl-CoA + HCO3- <=> ADP + Orthophosphate + (S)-Methylmalonyl-CoA (R01859, EC 6.4.1.3). Catalysed by acetyl-CoA/propionyl-CoA/long-chain acyl-CoA carboxylase, biotin carboxylase, biotin carboxyl carrier protein: EAO79_17025; propionyl-CoA/long-chain acyl-CoA carboxylase carboxyl transferase subunit: EAO79_16985.
* Prephenate <=> 3-(4-Hydroxyphenyl)pyruvate. Prephenate + NAD+ <=> 3-(4-Hydroxyphenyl)pyruvate + CO2 + NADH + H+ (R01728, EC 1.3.1.12). Catalysed by prephenate dehydrogenase: EAO79_15145.
* Isocitrate <=> Oxalosuccinate. Isocitrate + NADP+ <=> Oxalosuccinate + NADPH + H+ (R01899, EC 1.1.1.42). Catalysed by isocitrate dehydrogenase: EAO79_09720.
* Oxalosuccinate <=> 2-Oxoglutarate. Oxalosuccinate <=> 2-Oxoglutarate + CO2 (R00268, EC 1.1.1.42). Catalysed by isocitrate dehydrogenase: EAO79_09720.
* (S)-Malate <=> Oxaloacetate. (S)-Malate + Quinone <=> Oxaloacetate + Hydroquinone (R00361, EC 1.1.5.4). Catalysed by malate dehydrogenase (quinone): EAO79_18325.
* (S)-Malate <=> Fumarate. (S)-Malate <=> Fumarate + H2O (R01082, EC 4.2.1.2). Catalysed by fumarate hydratase, class II: EAO79_10890.
* D-Glucose 1-phosphate <=> alpha-D-Glucose 6-phosphate (R00959, EC 5.4.2.2). Catalysed by phosphoglucomutase: EAO79_01905.
* alpha-D-Glucose 6-phosphate <=> beta-D-Glucose 6-phosphate (R02739, EC 5.3.1.9). Catalysed by glucose-6-phosphate isomerase: EAO79_14155.
* beta-D-Glucose 6-phosphate <=> D-Glucono-1,5-lactone 6-phosphate. beta-D-Glucose 6-phosphate + NADP+ <=> D-Glucono-1,5-lactone 6-phosphate + NADPH + H+ (R02736, EC 1.1.1.363, 1.1.1.49). Catalysed by glucose-6-phosphate 1-dehydrogenase: EAO79_05050, EAO79_08810, EAO79_14150.
* D-Glucono-1,5-lactone 6-phosphate <=> 6-Phospho-D-gluconate. D-Glucono-1,5-lactone 6-phosphate + H2O <=> 6-Phospho-D-gluconate (R02035, EC 3.1.1.31). Catalysed by 6-phosphogluconolactonase: pgl (EAO79_14140).
* 6-Phospho-D-gluconate <=> D-Ribulose 5-phosphate. 6-Phospho-D-gluconate + NADP+ <=> D-Ribulose 5-phosphate + CO2 + NADPH + H+ (R01528, EC 1.1.1.44). Catalysed by 6-phosphogluconate dehydrogenase: gnd (EAO79_03715), gndA (EAO79_10650).
* 6-Phospho-D-gluconate <=> D-Ribulose 5-phosphate. 6-Phospho-D-gluconate + NAD+ <=> D-Ribulose 5-phosphate + CO2 + NADH + H+ (R10221, EC 1.1.1.343). Catalysed by 6-phosphogluconate dehydrogenase: gnd, gndA.
* beta-D-Glucose 6-phosphate <=> D-Glucono-1,5-lactone 6-phosphate. beta-D-Glucose 6-phosphate + NAD+ <=> D-Glucono-1,5-lactone 6-phosphate + NADH + H+ (R10907, EC 1.1.1.363). Catalysed by glucose-6-phosphate 1-dehydrogenase: EAO79_05050, EAO79_08810, EAO79_14150.
* alpha-D-Glucose 6-phosphate <=> beta-D-Fructose 6-phosphate (R02740, EC 5.3.1.9). Catalysed by glucose-6-phosphate isomerase: EAO79_14155.
* alpha-D-Glucose 6-phosphate <=> D-Fructose 6-phosphate (R13199, EC 5.3.1.9). Catalysed by glucose-6-phosphate isomerase: EAO79_14155.
* D-Glucose 1-phosphate <=> D-Glucose 6-phosphate (R08639, EC 5.4.2.2). Catalysed by phosphoglucomutase: EAO79_01905.
* D-Glucose 6-phosphate <=> D-Glucose. ATP + D-Glucose <=> ADP + D-Glucose 6-phosphate (R00299, EC 2.7.1.2). Catalysed by glucokinase: EAO79_06475, EAO79_12915; glucokinase: EAO79_01720, EAO79_09745, EAO79_14655.
* D-Glucono-1,5-lactone <=> D-Gluconic acid. D-Glucono-1,5-lactone + H2O <=> D-Gluconic acid (R01519, EC 3.1.1.17). Catalysed by gluconolactonase: EAO79_02040.
* D-Gluconic acid <=> 6-Phospho-D-gluconate. ATP + D-Gluconic acid <=> ADP + 6-Phospho-D-gluconate (R01737, EC 2.7.1.12). Catalysed by gluconokinase: EAO79_10655.
* D-Glucose 6-phosphate <=> D-Fructose 6-phosphate (R00771, EC 5.3.1.9). Catalysed by glucose-6-phosphate isomerase: EAO79_14155.
* 1D-myo-Inositol 3-phosphate <=> myo-Inositol. 1D-myo-Inositol 3-phosphate + H2O <=> myo-Inositol + Orthophosphate (R01187, EC 3.1.3.25). Catalysed by myo-inositol-1(or 4)-monophosphatase: EAO79_00520.
* Starch <=> D-Glucose 1-phosphate. Starch + Orthophosphate <=> Amylose + D-Glucose 1-phosphate (R02111, EC 2.4.1.1). Catalysed by glycogen phosphorylase: EAO79_12210.
* alpha,alpha-Trehalose <=> D-Glucose. alpha,alpha-Trehalose + Orthophosphate <=> D-Glucose + beta-D-Glucose 1-phosphate (R02727, EC 2.4.1.64). Catalysed by alpha,alpha-trehalose phosphorylase: EAO79_16745.
* L-Homoserine <=> O-Succinyl-L-homoserine. Succinyl-CoA + L-Homoserine <=> CoA + O-Succinyl-L-homoserine (R01777, EC 2.3.1.46). Catalysed by homoserine O-acetyltransferase/O-succinyltransferase: EAO79_05190, EAO79_16390.
* O-Succinyl-L-homoserine <=> Succinate + L-Cystathionine. O-Succinyl-L-homoserine + L-Cysteine <=> L-Cystathionine + Succinate (R03260, EC 2.5.1.48). Catalysed by cystathionine gamma-synthase: EAO79_00075.
* Succinate <=> Succinyl-CoA. ATP + Succinate + CoA <=> ADP + Orthophosphate + Succinyl-CoA (R00405, EC 6.2.1.5). Catalysed by succinyl-CoA synthetase alpha subunit: sucD (EAO79_09660); succinyl-CoA synthetase beta subunit: EAO79_09655.
* Succinate <=> Fumarate. Quinone + Succinate <=> Hydroquinone + Fumarate (R02164, EC 1.3.5.1). Catalysed by succinate dehydrogenase flavoprotein subunit: EAO79_17135; succinate dehydrogenase iron-sulfur subunit: EAO79_17140; succinate dehydrogenase cytochrome b subunit: sdhC (EAO79_17125); succinate dehydrogenase membrane anchor subunit: EAO79_17130.
* L-Threonine <=> Glycine. L-Threonine <=> Glycine + Acetaldehyde (R00751, EC 4.1.2.48). Catalysed by threonine aldolase: EAO79_07610.
* L-Threonine <=> 2-Oxobutanoate. L-Threonine <=> 2-Oxobutanoate + Ammonia (R00996, EC 4.3.1.19). Catalysed by threonine dehydratase: EAO79_10840.
* Penicillin <=> Penicilloic acid. Penicillin + H2O <=> Penicilloic acid (R06363, EC 3.5.2.6). Catalysed by beta-lactamase class A: EAO79_02460, bla (EAO79_02930), EAO79_03285.
* Fe-coproporphyrin III <=> Coproporphyrin III. Fe-coproporphyrin III + 2 H+ <=> Coproporphyrin III + Fe2+ (R11329, EC 4.99.1.9). Catalysed by protoporphyrin/coproporphyrin ferrochelatase: EAO79_02400.
* Aminofructose 6-phosphate <=> Iminoerythrose 4-phosphate. Aminofructose 6-phosphate + D-Ribose 5-phosphate <=> Iminoerythrose 4-phosphate + Sedoheptulose 7-phosphate (R06590, EC 2.2.1.1). Catalysed by transketolase: EAO79_14165.
* Cadaverine <=> 5-Aminopentanal. Cadaverine + H2O + Oxygen <=> 5-Aminopentanal + Ammonia + Hydrogen peroxide (R06740, EC 1.4.3.21). Catalysed by primary-amine oxidase: EAO79_03620.
* AMP <=> ADP. ATP + AMP <=> 2 ADP (R00127, EC 2.7.4.3). Catalysed by adenylate kinase: EAO79_09425.
* IMP <=> 1-(5'-Phosphoribosyl)-5-formamido-4-imidazolecarboxamide. IMP + H2O <=> 1-(5'-Phosphoribosyl)-5-formamido-4-imidazolecarboxamide (R01127, EC 3.5.4.10). Catalysed by phosphoribosylaminoimidazolecarboxamide formyltransferase / IMP cyclohydrolase: purH (EAO79_09675).
* IMP <=> Xanthosine 5'-phosphate. IMP + NAD+ + H2O <=> Xanthosine 5'-phosphate + NADH + H+ (R01130, EC 1.1.1.205). Catalysed by IMP dehydrogenase: guaB (EAO79_09585), EAO79_09590.
* Xanthosine 5'-phosphate <=> Xanthine. Xanthosine 5'-phosphate + Diphosphate <=> Xanthine + 5-Phospho-alpha-D-ribose 1-diphosphate (R02142, EC 2.4.2.8). Catalysed by hypoxanthine phosphoribosyltransferase: hpt (EAO79_08715).
* Xanthosine 5'-phosphate <=> Xanthosine. Xanthosine 5'-phosphate + H2O <=> Xanthosine + Orthophosphate (R02719, EC 3.1.3.5). Catalysed by 5'-nucleotidase: EAO79_08820; 5'-nucleotidase: EAO79_07760.
* Xanthosine <=> Xanthine. Xanthosine + Orthophosphate <=> Xanthine + alpha-D-Ribose 1-phosphate (R02297, EC 2.4.2.1). Catalysed by purine-nucleoside phosphorylase: EAO79_17040; purine/pyrimidine-nucleoside phosphorylase: EAO79_00850.
* N-Acetylornithine <=> L-Ornithine. N-Acetylornithine + H2O <=> Acetate + L-Ornithine (R00669, EC 3.5.1.16). Catalysed by acetylornithine deacetylase: EAO79_06140.
* (S)-Lactate <=> Pyruvate. (S)-Lactate + NAD+ <=> Pyruvate + NADH + H+ (R00703, EC 1.1.1.27). Catalysed by L-lactate dehydrogenase: EAO79_02345.
* Ethanol <=> Acetaldehyde. Ethanol + NADP+ <=> Acetaldehyde + NADPH + H+ (R00746, EC 1.1.1.2). Catalysed by alcohol dehydrogenase (NADP+): EAO79_05260, EAO79_14850.
* Ethanol <=> Acetaldehyde. Ethanol + NAD+ <=> Acetaldehyde + NADH + H+ (R00754, EC 1.1.1.1). Catalysed by alcohol dehydrogenase, propanol-preferring: EAO79_05180, EAO79_07755.
* 5-Phosphoribosylamine <=> 5-Phospho-alpha-D-ribose 1-diphosphate. 5-Phosphoribosylamine + Diphosphate + L-Glutamate <=> L-Glutamine + 5-Phospho-alpha-D-ribose 1-diphosphate + H2O (R01072, EC 2.4.2.14). Catalysed by amidophosphoribosyltransferase: EAO79_08235.
* L-Leucine <=> 4-Methyl-2-oxopentanoate. L-Leucine + H2O + NAD+ <=> 4-Methyl-2-oxopentanoate + Ammonia + NADH + H+ (R01088, EC 1.4.1.9). Catalysed by leucine dehydrogenase: EAO79_07680.
* L-Leucine <=> 4-Methyl-2-oxopentanoate. L-Leucine + 2-Oxoglutarate <=> 4-Methyl-2-oxopentanoate + L-Glutamate (R01090, EC 2.6.1.42). Catalysed by branched-chain amino acid aminotransferase: EAO79_11665.
* Butanoyl-CoA <=> Crotonoyl-CoA. Butanoyl-CoA + FAD <=> FADH2 + Crotonoyl-CoA (R01175, EC 1.3.3.6). Catalysed by acyl-CoA oxidase: EAO79_08460.
* alpha-D-Glucose <=> beta-D-Glucose (R01602, EC 5.1.3.3). Catalysed by aldose 1-epimerase: EAO79_10325, EAO79_13370.
* beta-D-Glucose <=> beta-D-Glucose 6-phosphate. ATP + beta-D-Glucose <=> ADP + beta-D-Glucose 6-phosphate (R01600, EC 2.7.1.2). Catalysed by glucokinase: EAO79_06475, EAO79_12915; glucokinase: EAO79_01720, EAO79_09745, EAO79_14655.
* beta-D-Glucose <=> beta-D-Glucose 6-phosphate. Polyphosphate + beta-D-Glucose <=> Polyphosphate + beta-D-Glucose 6-phosphate (R02187, EC 2.7.1.63). Catalysed by polyphosphate glucokinase: EAO79_13410.
* Apo-[acyl-carrier protein] <=> Acyl-carrier protein. CoA + Apo-[acyl-carrier protein] <=> Adenosine 3',5'-bisphosphate + Acyl-carrier protein (R01625, EC 2.7.8.7). Catalysed by holo-[acyl-carrier protein] synthase: EAO79_09505.
* alpha-D-Glucose <=> alpha-D-Glucose 6-phosphate. ATP + alpha-D-Glucose <=> ADP + alpha-D-Glucose 6-phosphate (R01786, EC 2.7.1.2). Catalysed by glucokinase: EAO79_06475, EAO79_12915; glucokinase: EAO79_01720, EAO79_09745, EAO79_14655.
* alpha-D-Glucose <=> alpha-D-Glucose 6-phosphate. Polyphosphate + alpha-D-Glucose <=> Polyphosphate + alpha-D-Glucose 6-phosphate (R02189, EC 2.7.1.63). Catalysed by polyphosphate glucokinase: EAO79_13410.
* N-Acetylornithine <=> N-Acetyl-L-glutamate 5-semialdehyde. N-Acetylornithine + 2-Oxoglutarate <=> N-Acetyl-L-glutamate 5-semialdehyde + L-Glutamate (R02283, EC 2.6.1.11). Catalysed by acetylornithine/N-succinyldiaminopimelate aminotransferase: EAO79_15255.
* Prunasin <=> Mandelonitrile. Prunasin + H2O <=> Mandelonitrile + D-Glucose (R02558, EC 3.2.1.21). Catalysed by beta-glucosidase: EAO79_03165, EAO79_03220, EAO79_04730, EAO79_06905, EAO79_07505, EAO79_17450, EAO79_17955; beta-glucosidase: EAO79_01925, EAO79_07345.
* Long-chain acyl-CoA <=> Long-chain alcohol. Long-chain acyl-CoA + 2 NADPH + 2 H+ <=> Long-chain alcohol + 2 NADP+ + CoA (R10104, EC 1.2.1.84). Catalysed by alcohol-forming fatty acyl-CoA reductase: EAO79_10570.
* Prunasin <=> Amygdalin. Prunasin + D-Glucose <=> Amygdalin + H2O (R02985, EC 3.2.1.21). Catalysed by beta-glucosidase: EAO79_03165, EAO79_03220, EAO79_04730, EAO79_06905, EAO79_07505, EAO79_17450, EAO79_17955; beta-glucosidase: EAO79_01925, EAO79_07345.
* (S)-2-Methylbutanoyl-CoA <=> 2-Methylbut-2-enoyl-CoA. (S)-2-Methylbutanoyl-CoA + Acceptor <=> 2-Methylbut-2-enoyl-CoA + Reduced acceptor (R03172, EC 1.3.8.5). Catalysed by short-chain 2-methylacyl-CoA dehydrogenase: EAO79_15580.
* Links (S)-2-Methylbutanoyl-CoA and CoA. (S)-2-Methylbutanoyl-CoA + Enzyme N6-(dihydrolipoyl)lysine <=> CoA + [Dihydrolipoyllysine-residue (2-methylpropanoyl)transferase] S-(2-methylbutanoyl)dihydrolipoyllysine (R03174, EC 2.3.1.168). Catalysed by 2-oxoisovalerate dehydrogenase E2 component (dihydrolipoyl transacylase): EAO79_02765, EAO79_15605.
* 5-Phosphoribosylamine <=> 5'-Phosphoribosylglycinamide. ATP + 5-Phosphoribosylamine + Glycine <=> ADP + Orthophosphate + 5'-Phosphoribosylglycinamide (R04144, EC 6.3.4.13). Catalysed by phosphoribosylamine---glycine ligase: purD (EAO79_08200).
* 5'-Phosphoribosylglycinamide <=> 5'-Phosphoribosyl-N-formylglycinamide. 10-Formyltetrahydrofolate + 5'-Phosphoribosylglycinamide <=> Tetrahydrofolate + 5'-Phosphoribosyl-N-formylglycinamide (R04325, EC 2.1.2.2). Catalysed by phosphoribosylglycinamide formyltransferase 1: EAO79_09670.
* 5'-Phosphoribosyl-N-formylglycinamide <=> 2-(Formamido)-N1-(5'-phosphoribosyl)acetamidine. ATP + 5'-Phosphoribosyl-N-formylglycinamide + L-Glutamine + H2O <=> ADP + Orthophosphate + 2-(Formamido)-N1-(5'-phosphoribosyl)acetamidine + L-Glutamate (R04463, EC 6.3.5.3). Catalysed by phosphoribosylformylglycinamidine synthase subunit PurS: purS (EAO79_08085); phosphoribosylformylglycinamidine synthase subunit PurQ / glutaminase: purQ; phosphoribosylformylglycinamidine synthase subunit PurL: purL (EAO79_07990).
* 2-(Formamido)-N1-(5'-phosphoribosyl)acetamidine <=> Aminoimidazole ribotide. ATP + 2-(Formamido)-N1-(5'-phosphoribosyl)acetamidine <=> ADP + Orthophosphate + Aminoimidazole ribotide (R04208, EC 6.3.3.1). Catalysed by phosphoribosylformylglycinamidine cyclo-ligase: EAO79_08230.
* Aminoimidazole ribotide <=> 5-Carboxyamino-1-(5-phospho-D-ribosyl)imidazole. ATP + Aminoimidazole ribotide + HCO3- <=> ADP + Orthophosphate + 5-Carboxyamino-1-(5-phospho-D-ribosyl)imidazole (R07404, EC 6.3.4.18). Catalysed by 5-(carboxyamino)imidazole ribonucleotide synthase: EAO79_16965.
* 5-Carboxyamino-1-(5-phospho-D-ribosyl)imidazole <=> 1-(5-Phospho-D-ribosyl)-5-amino-4-imidazolecarboxylate (R07405, EC 5.4.99.18). Catalysed by 5-(carboxyamino)imidazole ribonucleotide mutase: purE (EAO79_16915).
* 1-(5-Phospho-D-ribosyl)-5-amino-4-imidazolecarboxylate <=> 1-(5'-Phosphoribosyl)-5-amino-4-(N-succinocarboxamide)-imidazole. ATP + 1-(5-Phospho-D-ribosyl)-5-amino-4-imidazolecarboxylate + L-Aspartate <=> ADP + Orthophosphate + 1-(5'-Phosphoribosyl)-5-amino-4-(N-succinocarboxamide)-imidazole (R04591, EC 6.3.2.6). Catalysed by phosphoribosylaminoimidazole-succinocarboxamide synthase: EAO79_08175.
* 1-(5'-Phosphoribosyl)-5-amino-4-(N-succinocarboxamide)-imidazole <=> 1-(5'-Phosphoribosyl)-5-amino-4-imidazolecarboxamide. 1-(5'-Phosphoribosyl)-5-amino-4-(N-succinocarboxamide)-imidazole <=> Fumarate + 1-(5'-Phosphoribosyl)-5-amino-4-imidazolecarboxamide (R04559, EC 4.3.2.2). Catalysed by adenylosuccinate lyase: EAO79_02805.
* 1-(5'-Phosphoribosyl)-5-amino-4-imidazolecarboxamide <=> 1-(5'-Phosphoribosyl)-5-formamido-4-imidazolecarboxamide. 10-Formyltetrahydrofolate + 1-(5'-Phosphoribosyl)-5-amino-4-imidazolecarboxamide <=> Tetrahydrofolate + 1-(5'-Phosphoribosyl)-5-formamido-4-imidazolecarboxamide (R04560, EC 2.1.2.3). Catalysed by phosphoribosylaminoimidazolecarboxamide formyltransferase / IMP cyclohydrolase: purH.
* 2-Octaprenyl-6-methoxy-1,4-benzoquinone <=> 2-Octaprenyl-3-methyl-6-methoxy-1,4-benzoquinone. 2-Octaprenyl-6-methoxy-1,4-benzoquinone + S-Adenosyl-L-methionine <=> 2-Octaprenyl-3-methyl-6-methoxy-1,4-benzoquinone + S-Adenosyl-L-homocysteine (R04990). Catalysed by demethylmenaquinone methyltransferase / 2-methoxy-6-polyprenyl-1,4-benzoquinol methylase: EAO79_00580.
* dTDP-6-deoxy-beta-L-talose <=> dTDP-L-rhamnose (R10279, EC 5.1.3.25). Catalysed by dTDP-L-rhamnose 4-epimerase: EAO79_16795.
* Very-long-chain acyl-CoA <=> Very-long-chain alpha-carboxyacyl-CoA. ATP + Very-long-chain acyl-CoA + HCO3- <=> ADP + Orthophosphate + Very-long-chain alpha-carboxyacyl-CoA (R13256, EC 6.4.1.-). Catalysed by acetyl-CoA/propionyl-CoA/long-chain acyl-CoA carboxylase, biotin carboxylase, biotin carboxyl carrier protein: EAO79_17025; propionyl-CoA/long-chain acyl-CoA carboxylase carboxyl transferase subunit: EAO79_16985.
* UDP-glucose <=> D-Glucose 1-phosphate. UTP + D-Glucose 1-phosphate <=> Diphosphate + UDP-glucose (R00289, EC 2.7.7.9). Catalysed by UTP--glucose-1-phosphate uridylyltransferase: galU (EAO79_10270).
* UDP-glucose <=> Amylose. UDP-glucose + Amylose <=> UDP + Amylose (R00292, EC 2.4.1.11). Catalysed by glycogen synthase: EAO79_13650.
* D-Fructose <=> D-Fructose 6-phosphate. ATP + D-Fructose <=> ADP + D-Fructose 6-phosphate (R00760, EC 2.7.1.4). Catalysed by fructokinase: EAO79_17670.
* Sucrose <=> D-Fructose. Sucrose + H2O <=> D-Fructose + D-Glucose (R00801, EC 3.2.1.20, 3.2.1.26). Catalysed by alpha-glucosidase: EAO79_00480, EAO79_13145; beta-fructofuranosidase: EAO79_13155, EAO79_17575, EAO79_17695.
* UDP-glucose <=> alpha,alpha'-Trehalose 6-phosphate. UDP-glucose + alpha-D-Glucose 6-phosphate <=> UDP + alpha,alpha'-Trehalose 6-phosphate (R02737, EC 2.4.1.15). Catalysed by trehalose 6-phosphate synthase: otsA (EAO79_11555).
* alpha,alpha'-Trehalose 6-phosphate <=> alpha,alpha-Trehalose. alpha,alpha'-Trehalose 6-phosphate + H2O <=> alpha,alpha-Trehalose + Orthophosphate (R02778, EC 3.1.3.12). Catalysed by trehalose 6-phosphate phosphatase: otsB (EAO79_11560).
* (S)-3-Methyl-2-oxopentanoic acid + Enzyme N6-(lipoyl)lysine <=> [Dihydrolipoyllysine-residue (2-methylpropanoyl)transferase] S-(2-methylbutanoyl)dihydrolipoyllysine + CO2 (R04225, EC 1.2.4.4). Catalysed by 2-oxoisovalerate dehydrogenase E1 component subunit alpha: EAO79_02775, pdhA (EAO79_15615); 2-oxoisovalerate dehydrogenase E1 component subunit beta: EAO79_02770, EAO79_15610.
* Prephytoene diphosphate <=> all-trans-Phytoene + Diphosphate (R07270, EC 2.5.1.32). Catalysed by 15-cis-phytoene synthase: EAO79_07290.
* Enzyme N6-(dihydrolipoyl)lysine + NAD+ <=> Enzyme N6-(lipoyl)lysine + NADH + H+ (R07618, EC 1.8.1.4). Catalysed by dihydrolipoyl dehydrogenase: lpdA.

Modules complete in this genome
* Valine/isoleucine biosynthesis, pyruvate => valine / 2-oxobutanoate => isoleucine (M00019)
* Cysteine biosynthesis, serine => cysteine (M00021)
* Riboflavin biosynthesis, plants and bacteria, GTP => riboflavin/FMN/FAD (M00125)
* C10-C20 isoprenoid biosynthesis, bacteria (M00364)
* C10-C20 isoprenoid biosynthesis, archaea (M00365)
* Histidine biosynthesis, PRPP => histidine (M00026)
* Glyoxylate cycle (M00012)
* Threonine biosynthesis, aspartate => homoserine => threonine (M00018)
* C5 isoprenoid biosynthesis, mevalonate pathway (M00095)
* C5 isoprenoid biosynthesis, non-mevalonate pathway (M00096)
* Leucine biosynthesis, 2-oxoisovalerate => 2-oxoisocaproate (M00432)
* dTDP-L-Rha biosynthesis, Glc-1P => dTDP-L-Rha (M00793)
* Ornithine-ammonia cycle (M00978)

Related pathways
* Glycolysis / Gluconeogenesis; Citrate cycle (TCA cycle); Pentose phosphate pathway; Ascorbate and aldarate metabolism; Mycolic acid biosynthesis; Ubiquinone and other terpenoid-quinone biosynthesis; Arginine biosynthesis; Purine metabolism; Alanine, aspartate and glutamate metabolism; Glycine, serine and threonine metabolism; Monobactam biosynthesis; Cysteine and methionine metabolism; Valine, leucine and isoleucine degradation; Valine, leucine and isoleucine biosynthesis; Lysine biosynthesis; Penicillin and cephalosporin biosynthesis; Carbapenem biosynthesis; Histidine metabolism; Tryptophan metabolism; Phenylalanine, tyrosine and tryptophan biosynthesis; Novobiocin biosynthesis; Phenazine biosynthesis; Cyanoamino acid metabolism; Starch and sucrose metabolism; Streptomycin biosynthesis; Polyketide sugar unit biosynthesis; Acarbose and validamycin biosynthesis; Glycerophospholipid metabolism; alpha-Linolenic acid metabolism; Glyoxylate and dicarboxylate metabolism; Butanoate metabolism; Riboflavin metabolism; Pantothenate and CoA biosynthesis; Porphyrin metabolism; Terpenoid backbone biosynthesis; Carotenoid biosynthesis; Biosynthesis of various plant secondary metabolites; Biosynthesis of enediyne antibiotics
